Valine, leucine, and isoleucine metabolism in Lactobacillus jensenii 1153
Subsystem of AGORA 1.03 Lactobacillus jensenii 1153, a genome-scale metabolic model of Lactobacillus jensenii 1153. It holds 6 reactions and 2 genes.

1. 3 hydroxyisobutyrate dehydrogenase (HIBD)
   3-hydroxy-2-methylpropanoate + NAD+ → 2-methyl-3-oxopropanoate + H+ + NADH  (cytosol)
   Genes: g.1482.peg.414

2. Leucine Transaminase (LEUTA), EC 2.6.1.42, 2.6.1.6, 2.6.1.67
   2-Oxoglutarate + L-leucine ⇌ 4-methyl-2-oxopentanoate + L-glutamate(1-)  (cytosol)
   Genes: unknown gene

3. 2-oxoisovalerate dehydrogenase (acylating; 4-methyl-2-oxopentaoate) (OIVD1r), EC 1.2.1, 1.2.1.25
   4-methyl-2-oxopentanoate + CoA + NAD+ ⇌ CO2 + Isovaleryl-CoA + NADH  (cytosol)
   Genes: unknown gene

4. 2-Methylacetyl-CoA thiolase (MACCOAT), EC 2.3.1.16, 2.3.1.9
   2-methylacetoacetyl-CoA(4-) + CoA → Acetyl-CoA + Propanoyl-CoA  (cytosol)
   Genes: g.1482.peg.14

5. 2-oxoisovalerate dehydrogenase (acylating; 3-methyl-2-oxobutanoate) (OIVD2), EC 1.2.1.25
   3-methyl-2-oxobutanoate + CoA + NAD+ → CO2 + isobutyryl-CoA(4-) + NADH  (cytosol)

6. 2-oxoisovalerate dehydrogenase (acylating; 3-methyl-2-oxopentanoate) (OIVD3), EC 1.2.1, 1.2.1.25
   3-methyl-2-oxopentanoate + CoA + NAD+ → 2-methylbutanoyl-CoA(4-) + CO2 + NADH  (cytosol)
   Genes: unknown gene

Genes: g.1482.peg.414, g.1482.peg.14